260223_iJN1463_updated_6 (AzizBenA/iJN1463_plastic_producer): Porphyrin and chlorophyll metabolism
Organism: Pseudomonas putida KT2440
6 reactions and 6 genes.
The model file names no subsystems; reactions are grouped by the subsystem or pathway that their identifiers have in BiGG, VMH, KEGG or MetaCyc, so a group may be only a fragment of its pathway.

- ATP + Cob(I)yrinate a,c diamide + H+ → Adenosyl cobyrinate diamide + Inorganic triphosphate in the cytosol. Cob(I)yrinic acid a,c-diamide adenosyltransferase (EC 2.5.1.17), encoded by cobO [PP_1672].
- S-Adenosyl-L-methionine + Precorrin 3B → S-Adenosyl-L-homocysteine + 3 H+ + Precorrin 4 in the cytosol. Precorrin-3B C17-methyltransferase (EC 2.1.1.131), encoded by cobJ [PP_4826].
- S-Adenosyl-L-methionine + Precorrin 4 → S-Adenosyl-L-homocysteine + H+ + Precorrin 5 in the cytosol. Precorrin-4 C11-methyltransferase (EC 2.1.1.133), encoded by cobM [PP_3410].
- S-Adenosyl-L-methionine + Dihydrosirohydrochlorin → S-Adenosyl-L-homocysteine + H+ + Precorrin 3 A in the cytosol. Precorrin-2 C20-methyltransferase (EC 2.1.1.130), encoded by cobI [PP_4827].
- H+ + NADPH + Precorrin 6A → NADP+ + Precorrin 6B in the cytosol. Precorrin-6A reductase (EC 1.3.1.54), encoded by cobK [PP_4832].
- 2 S-Adenosyl-L-methionine + Precorrin 6B → 2 S-Adenosyl-L-homocysteine + CO2 + 2 H+ + Precorrin 8 in the cytosol. Precorrin-6Y C5,15-methyltransferase (decarboxylating) (EC 2.1.1.132), encoded by cobL [PP_4830].